(lab-lpl)-(iLPL728).seqplus (pg42876/Project_DraftModels): Glycerophospholipid metabolism
Organism: Lactiplantibacillus plantarum WCFS1
6 reactions and 5 genes.
The model file names no subsystems; reactions are grouped by the subsystem or pathway that their identifiers have in BiGG, VMH, KEGG or MetaCyc, so a group may be only a fragment of its pathway.

reaction | equation | compartment | EC | gene rule | PMID
GPDDA5: Glycerophosphodiester phosphodiesterase Glycerophosphoinositol | sn Glycero 3 phospho 1 inositol + H2O => sn Glycerol 3 phosphate + H + myo Inositol | cytosol | 3.1.4.44 | COBRAProtein389 [lp_2582] or COBRAProtein386 [lp_1328] or COBRAProtein388 [lp_2344] or COBRAProtein387 [lp_1578] | -
G3PD1ir: glycerol 3 phosphate dehydrogenase NAD | Nicotinamide adenine dinucleotide reduced + Dihydroxyacetone phosphate + H <=> NAD+ + sn Glycerol 3 phosphate | cytosol | 1.1.1.8, 1.1.1.94 | COBRAProtein469 [lp_0756] | -
GPDDA4: Glycerophosphodiester phosphodiesterase Glycerophosphoglycerol | H2O + Glycerophosphoglycerol => Glycerol + sn Glycerol 3 phosphate + H | cytosol | 3.1.4.46 | COBRAProtein389 [lp_2582] or COBRAProtein386 [lp_1328] or COBRAProtein388 [lp_2344] or COBRAProtein387 [lp_1578] | -
GPDDA3: Glycerophosphodiester phosphodiesterase Glycerophosphoserine | Glycerophosphoserine + H2O => sn Glycerol 3 phosphate + L Serine + H | cytosol | 3.1.4.46 | COBRAProtein389 [lp_2582] or COBRAProtein386 [lp_1328] or COBRAProtein388 [lp_2344] or COBRAProtein387 [lp_1578] | -
GPDDA2: Glycerophosphodiester phosphodiesterase Glycerophosphoethanolamine | H2O + sn Glycero 3 phosphoethanolamine => Ethanolamine + sn Glycerol 3 phosphate + H | cytosol | 3.1.4.2, 3.1.4.46 | COBRAProtein389 [lp_2582] or COBRAProtein386 [lp_1328] or COBRAProtein388 [lp_2344] or COBRAProtein387 [lp_1578] | -
GPDDA1: Glycerophosphodiester phosphodiesterase sn Glycero 3 phosphocholine | sn Glycero 3 phosphocholine + H2O => sn Glycerol 3 phosphate + H + Choline | cytosol | 3.1.4.2, 3.1.4.46 | COBRAProtein389 [lp_2582] or COBRAProtein386 [lp_1328] or COBRAProtein388 [lp_2344] or COBRAProtein387 [lp_1578] | -